One subsystem of AGORA2 Klebsiella pneumoniae subsp pneumoniae KPNIH12, a genome-scale metabolic model of Klebsiella pneumoniae subsp pneumoniae KPNIH12, version 2.01: 15 reactions and 26 genes.
Reactions are grouped by the subsystem they have in other AGORA2 strains.

1. Acetyl-CoA:acetoacetyl-CoA transferase, reversible, EC 2.8.3.8
   Acetoacetyl-CoA + Acetate ⇌ Acetoacetate + Acetyl-CoA  (cytoplasm)
   Genes: KPNIH12_RS14060 and KPNIH12_RS14060
   MetaNetX MNXR340

2. (R)-3-Hydroxybutanoate:NAD+ oxidoreductase, EC 1.1.1.30
   (R)-3-hydroxybutyrate + NAD+ ⇌ Acetoacetate + H+ + NADH  (cytoplasm)
   Genes: KPNIH12_RS14585 or KPNIH12_RS21885 or WP_002908202.1
   MetaNetX MNXR943

3. acetoin dehydrogenase complex, EC 2.3.1.190
   (R)-Acetoin + CoA + NAD+ ⇌ Acetaldehyde + Acetyl-CoA + H+ + NADH  (cytoplasm)
   Genes: KPNIH12_RS05965 and unknown gene and KPNIH12_RS05960 and KPNIH12_RS05955
   MetaNetX MNXR9077

4. Acetyl-CoA:butyrate-CoA transferase, reversible, EC 2.8.3.8
   Acetate + Butanoyl-CoA ⇌ Acetyl-CoA + Butyrate  (cytoplasm)
   Genes: KPNIH12_RS14060 and KPNIH12_RS14060
   MetaNetX MNXR980

5. acetolactate decarboxylase, EC 4.1.1.5
   (S)-2-Acetolactate + H+ → (R)-Acetoin + CO2  (cytoplasm)
   Genes: WP_002908205.1 or KPNIH12_RS21895
   MetaNetX MNXR79588

6. R R butanediol dehydrogenase, EC 1.1.1.4
   R R 2 3 Butanediol + NAD+ ⇌ (R)-Acetoin + H+ + NADH  (cytoplasm)
   Genes: KPNIH12_RS21905
   MetaNetX MNXR79587

7. Glutaconyl-1-CoA carboxy-lyase
   Glutaconoyl-CoA ⇌ crotonoyl-CoA(4-) + CO2  (cytoplasm)
   Genes: WP_004159719.1

8. acyl-CoA dehydrogenase (butanoyl-CoA), EC 1.3.8.1
   crotonoyl-CoA(4-) + H+ + NADH ⇌ Butanoyl-CoA + NAD+  (cytoplasm)
   Genes: KPNIH12_RS06145 or KPNIH12_RS14640
   MetaNetX MNXR410

9. acyl-CoA dehydrogenase (butanoyl-CoA)
   Butanoyl-CoA + FAD → crotonoyl-CoA(4-) + FADH2  (cytoplasm)
   Genes: WP_004152018.1 or WP_004151338.1 or KPNIH12_RS23520 or KPNIH12_RS23530

10. glutaryl-CoA dehydrogenase, EC 1.3.8.6
   FAD + glutaryl-CoA(5-) + H+ → crotonoyl-CoA(4-) + CO2 + FADH2  (cytoplasm)
   MetaNetX MNXR83034

11. malate decarboxylating oxidoreductase (decarboxylating), EC 1.1.1.83
   D-Malate + NAD+ → CO2 + NADH + Pyruvate  (cytoplasm)
   Genes: (KPNIH12_RS17630 or KPNIH12_RS09115) and (KPNIH12_RS17630 or KPNIH12_RS09115)
   MetaNetX MNXR3382

12. acetoacetyl-CoA reductase reversible
   Acetoacetyl-CoA + H+ + NADPH → (S)-3-hydroxybutanoyl-CoA(4-) + NADP+  (cytoplasm)
   Genes: KPNIH12_RS21875 or WP_004151181.1 or KPNIH12_RS21875 or WP_004151181.1

13. (S)-3-Hydroxybutanoyl-coa[c] 3-epimerase, EC 5.1.2.3
   (S)-3-hydroxybutanoyl-CoA(4-) ⇌ (R)-3-hydroxybutanoyl-CoA(4-)  (cytoplasm)
   Genes: KPNIH12_RS06905 or KPNIH12_RS06905
   MetaNetX MNXR6494

14. succinate-semialdehyde dehydrogenase (NAD), reversible, EC 1.2.1.16, 1.2.1.24
   H2O + NAD+ + Succinic semialdehyde ⇌ 2 H+ + NADH + Succinate  (cytoplasm)
   Genes: KPNIH12_RS14385 or KPNIH12_RS02845 or WP_004146794.1
   MetaNetX MNXR4909

15. succinate-semialdehyde dehydrogenase (NADP), reversible, EC 1.2.1.16
   H2O + NADP+ + Succinic semialdehyde ⇌ 2 H+ + NADPH + Succinate  (cytoplasm)
   Genes: KPNIH12_RS06035
   MetaNetX MNXR4910

Subsystem: Butanoate metabolism